blankName (bioengtaltech/eciYali5-GEM): Transport, nucleus
Organism: Yarrowia lipolytica CLIB122
60 reactions.

1. ADP transport (1644)
   ADP [cytoplasm] → ADP [nucleus]

2. ADP transport (reversible) (1644_REV)
   ADP [nucleus] → ADP [cytoplasm]

3. AMP transport (1656)
   AMP [nucleus] → AMP [cytoplasm]

4. AMP transport (reversible) (1656_REV)
   AMP [cytoplasm] → AMP [nucleus]

5. ATP diffusion (1660)
   ATP [cytoplasm] → ATP [nucleus]

6. ATP diffusion (reversible) (1660_REV)
   ATP [nucleus] → ATP [cytoplasm]

7. bicarbonate formation (1665)
   carbon dioxide + H2O → bicarbonate + H+_p+1  (nucleus)

8. bicarbonate formation (reversible) (1665_REV)
   bicarbonate [nucleus] + H+_p+1 [nucleus] + 0.780944 prot_standard [cytoplasm] → carbon dioxide [nucleus] + H2O [nucleus]

9. bicarbonate transport (reversible) (1669_REV)
   bicarbonate [nucleus] → bicarbonate [cytoplasm]

10. bicarbonate transport (1669)
   bicarbonate [cytoplasm] → bicarbonate [nucleus]

11. H+ diffusion (reversible) (1829_REV)
   H+_p+1 [nucleus] → H+_p+1 [cytoplasm]

12. H+ diffusion (1829)
   H+_p+1 [cytoplasm] → H+_p+1 [nucleus]

13. CO2 transport (1694)
   carbon dioxide [nucleus] → carbon dioxide [cytoplasm]

14. CO2 transport (reversible) (1694_REV)
   carbon dioxide [cytoplasm] → carbon dioxide [nucleus]

15. coenzyme A transport (1699)
   coenzyme A [cytoplasm] → coenzyme A [nucleus]

16. coenzyme A transport (reversible) (1699_REV)
   coenzyme A [nucleus] → coenzyme A [cytoplasm]

17. GDP transport (1802)
   GDP [cytoplasm] → GDP [nucleus]

18. GDP transport (reversible) (1802_REV)
   GDP [nucleus] → GDP [cytoplasm]

19. hydrogen peroxide transport (1839)
   hydrogen peroxide [cytoplasm] → hydrogen peroxide [nucleus]

20. hydrogen peroxide transport (reversible) (1839_REV)
   hydrogen peroxide [nucleus] → hydrogen peroxide [cytoplasm]

21. water diffusion (2097)
   H2O [cytoplasm] → H2O [nucleus]

22. water diffusion (reversible) (2097_REV)
   H2O [nucleus] → H2O [cytoplasm]

23. 1D-myo-inositol 1,3,4,5,6-pentakisphosphate diffusion (1560)
   myo-inositol 1,3,4,5,6-pentakisphosphate [cytoplasm] → myo-inositol 1,3,4,5,6-pentakisphosphate [nucleus]

24. 1D-myo-inositol 1,3,4,5,6-pentakisphosphate diffusion (reversible) (1560_REV)
   myo-inositol 1,3,4,5,6-pentakisphosphate [nucleus] → myo-inositol 1,3,4,5,6-pentakisphosphate [cytoplasm]

25. 2-oxoglutarate transport (1587)
   2-oxoglutarate [cytoplasm] → 2-oxoglutarate [nucleus]

26. 2-oxoglutarate transport (reversible) (1587_REV)
   2-oxoglutarate [nucleus] → 2-oxoglutarate [cytoplasm]

27. acetate transport (1635)
   acetate [cytoplasm] → acetate [nucleus]

28. acetate transport (reversible) (1635_REV)
   acetate [nucleus] → acetate [cytoplasm]

29. acetyl-CoA transport (1637)
   acetyl-CoA [cytoplasm] → acetyl-CoA [nucleus]

30. acetyl-CoA transport (reversible) (1637_REV)
   acetyl-CoA [nucleus] → acetyl-CoA [cytoplasm]

31. CDP transport (1675)
   CDP [cytoplasm] → CDP [nucleus]

32. CDP transport (reversible) (1675_REV)
   CDP [nucleus] → CDP [cytoplasm]

33. dADP transport (1720)
   dADP [cytoplasm] → dADP [nucleus]

34. dADP transport (reversible) (1720_REV)
   dADP [nucleus] → dADP [cytoplasm]

35. dCDP transport (1721)
   dCDP [cytoplasm] → dCDP [nucleus]

36. dCDP transport (reversible) (1721_REV)
   dCDP [nucleus] → dCDP [cytoplasm]

37. deamino-NAD+ diffusion (1726)
   deamido-NAD(+) [cytoplasm] → deamido-NAD(+) [nucleus]

38. deamino-NAD+ diffusion (reversible) (1726_REV)
   deamido-NAD(+) [nucleus] → deamido-NAD(+) [cytoplasm]

39. dGDP transport (1737)
   dGDP [cytoplasm] → dGDP [nucleus]

40. dGDP transport (reversible) (1737_REV)
   dGDP [nucleus] → dGDP [cytoplasm]

41. dUDP diffusion (1751)
   dUDP [cytoplasm] → dUDP [nucleus]

42. dUDP diffusion (reversible) (1751_REV)
   dUDP [nucleus] → dUDP [cytoplasm]

43. dUMP transport (1752)
   dUMP [cytoplasm] → dUMP [nucleus]

44. dUMP transport (reversible) (1752_REV)
   dUMP [nucleus] → dUMP [cytoplasm]

45. inositol hexakisphosphate transport (1849)
   myo-inositol hexakisphosphate [cytoplasm] → myo-inositol hexakisphosphate [nucleus]

46. inositol hexakisphosphate transport (reversible) (1849_REV)
   myo-inositol hexakisphosphate [nucleus] → myo-inositol hexakisphosphate [cytoplasm]

47. L-glutamate transport (1890)
   L-glutamate [cytoplasm] → L-glutamate [nucleus]

48. L-glutamate transport (reversible) (1890_REV)
   L-glutamate [nucleus] → L-glutamate [cytoplasm]

49. L-glutamine transport (1892)
   L-glutamine [cytoplasm] → L-glutamine [nucleus]

50. L-glutamine transport (reversible) (1892_REV)
   L-glutamine [nucleus] → L-glutamine [cytoplasm]

51. nicotinamide diffusion (1966)
   nicotinamide [cytoplasm] → nicotinamide [nucleus]

52. nicotinamide diffusion (reversible) (1966_REV)
   nicotinamide [nucleus] → nicotinamide [cytoplasm]

53. NMN transport (1970)
   NMN [cytoplasm] → NMN [nucleus]

54. NMN transport (reversible) (1970_REV)
   NMN [nucleus] → NMN [cytoplasm]

55. UMP transport (2089)
   UMP [cytoplasm] → UMP [nucleus]

56. UMP transport (reversible) (2089_REV)
   UMP [nucleus] → UMP [cytoplasm]

57. 1-phosphatidyl-1D-myo-inositol 4,5-bisphosphate transport, nucleus-cytoplasm (3632g)
   1-phosphatidyl-1D-myo-inositol 4,5-bisphosphate [nucleus] → 1-phosphatidyl-1D-myo-inositol 4,5-bisphosphate [cytoplasm]

58. 1-phosphatidyl-1D-myo-inositol 4,5-bisphosphate transport, nucleus-cytoplasm (reversible) (3632g_REV)
   1-phosphatidyl-1D-myo-inositol 4,5-bisphosphate [cytoplasm] → 1-phosphatidyl-1D-myo-inositol 4,5-bisphosphate [nucleus]

59. diglyceride transport, nucleus-cytoplasm (3640g)
   diglyceride [nucleus] → diglyceride [cytoplasm]

60. diglyceride transport, nucleus-cytoplasm (reversible) (3640g_REV)
   diglyceride [cytoplasm] → diglyceride [nucleus]